NP_bin_56_pep (JianfengLiu1/Biohydrogen_GEMs_iMeta): Cofactor and Prosthetic Group Biosynthesis
Organism: an organism or community that the file does not name
66 reactions and 39 genes.
The model file names no subsystems; reactions are grouped by the subsystem or pathway that their identifiers have in BiGG, VMH, KEGG or MetaCyc, so a group may be only a fragment of its pathway.

- 4-Hydroxy-L-threonine + ATP => ADP + H+ + O-Phospho-4-hydroxy-L-threonine in the cytosol. 4-Hydroxy-L-threonine kinase (EC 2.7.1), no gene assigned.
- 1-deoxy-D-xylulose 5-phosphate + NAD+ + O-Phospho-4-hydroxy-L-threonine => CO2 + 2 H2O + H+ + NADH + Pyridoxine 5'-phosphate + Phosphate in the cytosol. Pyridoxine 5'-phosphate synthase, encoded by NP_bin_56_GM000507.
- NAD+ + Pyridoxine 5'-phosphate => H+ + NADH + Pyridoxal 5'-phosphate in the cytosol. Pyridoxine 5'-phosphate oxidase (anaerboic, no gene assigned.
- 5-amino-1-(5-phospho-D-ribosyl)imidazole + H2O + NAD+ => 4-Amino-2-methyl-5-phosphomethylpyrimidine + 2 Formate + 3 H+ + NADH in the cytosol. 4-amino-2-methyl-5-phosphomethylpyrimidine synthetase, encoded by NP_bin_56_GM000297.
- 4-Amino-2-methyl-5-phosphomethylpyrimidine + ATP => 2-Methyl-4-amino-5-hydroxymethylpyrimidine diphosphate + ADP in the cytosol. Phosphomethylpyrimidine kinase (EC 2.7.4.7), encoded by NP_bin_56_GM000549.
- 2-Methyl-4-amino-5-hydroxymethylpyrimidine diphosphate + 4-Methyl-5-(2-phosphoethyl)-thiazole + H+ => Diphosphate + Thiamin monophosphate in the cytosol. Thiamine-phosphate diphosphorylase (EC 2.5.1.3), encoded by NP_bin_56_GM000296 or NP_bin_56_GM000549.
- Dethiobiotin + 2 Sulfur <=> Biotin + Hydrogen sulfide in the cytosol. Biotin synthase (EC 2.8.1.6), encoded by NP_bin_56_GM000633.
- 4-(cytidine 5'-diphospho)-2-C-methyl-D-erythritol + ATP => 2-phospho-4-(cytidine 5'-diphospho)-2-C-methyl-D-erythritol + ADP + H+ in the cytosol. 4-(cytidine 5'-diphospho)-2-C-methyl-D-erythritol kinase (EC 2.7.1.148), encoded by NP_bin_56_GM001473.
- 2-phospho-4-(cytidine 5'-diphospho)-2-C-methyl-D-erythritol => 2-C-methyl-D-erythritol 2,4-cyclodiphosphate + CMP in the cytosol. 2-C-methyl-D-erythritol 2,4-cyclodiphosphate synthase (EC 4.6.1.12), no gene assigned.
- 2-C-methyl-D-erythritol 2,4-cyclodiphosphate + NADH => 1-hydroxy-2-methyl-2-(E)-butenyl 4-diphosphate + H2O + NAD+ in the cytosol. 2C-methyl-D-erythritol 2,4 cyclodiphosphate dehydratase, encoded by NP_bin_56_GM001625.
- 1-hydroxy-2-methyl-2-(E)-butenyl 4-diphosphate + H+ + NADH => Dimethylallyl diphosphate + H2O + NAD+ in the cytosol. 1-hydroxy-2-methyl-2-(E)-butenyl 4-diphosphate reductase (dmpp) (EC 1.17.1.2), encoded by NP_bin_56_GM000811 or NP_bin_56_GM001287.
- Dimethylallyl diphosphate + Isopentenyl diphosphate => Geranyl diphosphate + Diphosphate in the cytosol. Dimethylallyltranstransferase (EC 2.5.1.1), encoded by NP_bin_56_GM001045.
- Geranyl diphosphate + Isopentenyl diphosphate => Farnesyl diphosphate + Diphosphate in the cytosol. Geranyltranstransferase (EC 2.5.1.10), encoded by NP_bin_56_GM001045.
- Farnesyl diphosphate + 5 Isopentenyl diphosphate => All-trans-Octaprenyl diphosphate + 5 Diphosphate in the cytosol. Octaprenyl pyrophosphate synthase (EC 2.5.1.90), encoded by NP_bin_56_GM001045.
- 1,4-Dihydroxy-2-naphthoate + All-trans-Octaprenyl diphosphate => 2-Demethylmenaquinone 8 + CO2 + H+ + Diphosphate in the cytosol. 1,4-dihydroxy-2-naphthoate octaprenyltransferase, no gene assigned.
- 4-Hydroxybenzoate + All-trans-Octaprenyl diphosphate => 3-Octaprenyl-4-hydroxybenzoate + Diphosphate in the cytosol. Hydroxybenzoate octaprenyltransferase (EC 2.5.1.39), no gene assigned.
- 3-Octaprenyl-4-hydroxybenzoate + H+ => 2-Octaprenylphenol + CO2 in the cytosol. Octaprenyl-hydroxybenzoate decarboxylase (EC 4.1.1.98), encoded by NP_bin_56_GM001469.
- 2-Octaprenylphenol + 0.5 O2 => 2-Octaprenyl-6-hydroxyphenol in the cytosol. 2-Octaprenylphenol hydroxylase, encoded by NP_bin_56_GM000277.
- Farnesyl diphosphate + 8 Isopentenyl diphosphate + H+ => 8 Diphosphate + Undecaprenyl diphosphate in the cytosol. Undecaprenyl diphosphate synthase (EC 2.5.1.31), no gene assigned.
- Isopentenyl diphosphate <=> Dimethylallyl diphosphate in the cytosol. Isopentenyl-diphosphate D-isomerase (EC 5.3.3.2), encoded by NP_bin_56_GM000218.
- 1-hydroxy-2-methyl-2-(E)-butenyl 4-diphosphate + H+ + NADH => H2O + Isopentenyl diphosphate + NAD+ in the cytosol. 1-hydroxy-2-methyl-2-(E)-butenyl 4-diphosphate reductase (ipdp) (EC 1.17.1.2), encoded by NP_bin_56_GM000811 or NP_bin_56_GM001287.
- Chorismate => 4-Hydroxybenzoate + Pyruvate in the cytosol. Chorismate pyruvate lyase (EC 4.1.3.40), no gene assigned.
- Glyceraldehyde 3-phosphate + H+ + Pyruvate => CO2 + 1-deoxy-D-xylulose 5-phosphate in the cytosol. 1-deoxy-D-xylulose 5-phosphate synthase (EC 2.2.1.7), encoded by NP_bin_56_GM001471.
- 1-deoxy-D-xylulose 5-phosphate + H+ + NADPH => 2-C-methyl-D-erythritol 4-phosphate + NADP+ in the cytosol. 1-deoxy-D-xylulose reductoisomerase (EC 1.1.1.267), no gene assigned.
- ATP + L-Cysteine + 1-deoxy-D-xylulose 5-phosphate + L-Tyrosine => 4-Hydroxy-benzyl alcohol + 4-Methyl-5-(2-phosphoethyl)-thiazole + L-Alanine + AMP + CO2 + H2O + H+ + Diphosphate in the cytosol. Thiazole phosphate synthesis, encoded by NP_bin_56_GM000634 or NP_bin_56_GM000801.
- D-Ribulose 5-phosphate => 3,4-dihydroxy-2-butanone 4-phosphate + Formate in the cytosol. 3,4-Dihydroxy-2-butanone-4-phosphate synthase (EC 4.1.99.12), encoded by NP_bin_56_GM000392.
- 4-(1-D-Ribitylamino)-5-aminouracil + 3,4-dihydroxy-2-butanone 4-phosphate => 6,7-Dimethyl-8-(1-D-ribityl)lumazine + 2 H2O + Phosphate in the cytosol. Riboflavin synthase (EC 2.5.1.78, 2.5.1.9), encoded by NP_bin_56_GM000391 or (NP_bin_56_GM000391 and NP_bin_56_GM000393).
- 2 6,7-Dimethyl-8-(1-D-ribityl)lumazine => 4-(1-D-Ribitylamino)-5-aminouracil + Riboflavin C17H20N4O6 in the cytosol. Riboflavin synthase (EC 2.5.1.9), encoded by NP_bin_56_GM000391 or (NP_bin_56_GM000391 and NP_bin_56_GM000393).
- ATP + Riboflavin C17H20N4O6 => ADP + FMN C17H19N4O9P + H+ in the cytosol. Riboflavin kinase (EC 2.7.1.26), encoded by NP_bin_56_GM000900.
- ATP + FMN C17H19N4O9P + H+ => FAD + Diphosphate in the cytosol. FMN adenylyltransferase (EC 2.7.7.2), encoded by NP_bin_56_GM000900.
- ATP + Dephospho-CoA => ADP + CoA + H+ in the cytosol. Dephospho-CoA kinase (EC 2.7.1.24), encoded by NP_bin_56_GM001288.
- ATP + GDP => AMP + H+ + Guanosine 3',5'-bis(diphosphate) in the cytosol. GDP diphosphokinase (EC 2.7.6.5), encoded by NP_bin_56_GM000540.
- H2O + Guanosine 3',5'-bis(diphosphate) => GDP + Diphosphate in the cytosol. Guanosine-3',5'-bis(diphosphate) 3'-diphosphatase (EC 3.1.7.2), encoded by NP_bin_56_GM000540 or NP_bin_56_GM001231.
- GTP + H2O => 2-Amino-4-hydroxy-6-(erythro-1,2,3-trihydroxypropyl)dihydropteridine triphosphate + Formate + H+ in the cytosol. GTP cyclohydrolase I (EC 3.5.4.16), encoded by NP_bin_56_GM000736.
- 2-Amino-4-hydroxy-6-(erythro-1,2,3-trihydroxypropyl)dihydropteridine triphosphate + H2O => Dihydroneopterin monophosphate + H+ + Diphosphate in the cytosol. Dihydroneopterin triphosphate pyrophosphatase (EC 3.6.1.67), encoded by NP_bin_56_GM001252.
- Dihydroneopterin monophosphate + H2O => Dihydroneopterin + Phosphate in the cytosol. Dihydroneopterin monophosphate dephosphorylase (EC 3.6.1.-), encoded by NP_bin_56_GM001252.
- GTP + 3 H2O => 2,5-Diamino-6-(ribosylamino)-4-(3H)-pyrimidinone 5'-phosphate + Formate + 2 H+ + Diphosphate in the cytosol. GTP cyclohydrolase II (25drapp) (EC 3.5.4.25), encoded by NP_bin_56_GM000392.
- 2,5-Diamino-6-(ribosylamino)-4-(3H)-pyrimidinone 5'-phosphate + H2O + H+ => 5-Amino-6-(5'-phosphoribosylamino)uracil + Ammonium in the cytosol. Diaminohydroxyphosphoribosylaminopryrimidine deaminase (25drapp) (EC 3.5.4.26), encoded by NP_bin_56_GM000394.
- 5-Amino-6-(5'-phosphoribosylamino)uracil + H+ + NADPH => 5-Amino-6-(5'-phosphoribitylamino)uracil + NADP+ in the cytosol. 5-amino-6-(5-phosphoribosylamino)uracil reductase (EC 1.1.1.193), encoded by NP_bin_56_GM000394.
- 5-Amino-6-(5'-phosphoribitylamino)uracil + H2O => 4-(1-D-Ribitylamino)-5-aminouracil + Phosphate in the cytosol. Pyrimidine phosphatase (EC 3.1.3.-, 3.1.3.104), encoded by NP_bin_56_GM000391.
- ATP + GTP => AMP + Guanosine 3'-diphosphate 5'-triphosphate + H+ in the cytosol. GTP diphosphokinase (EC 2.7.6.5), encoded by NP_bin_56_GM000540.
- Guanosine 3'-diphosphate 5'-triphosphate + H2O => GTP + Diphosphate in the cytosol. Guanosine 3'-diphosphate 5'-triphosphate 3'-diphosphatase (EC 3.1.7.2), encoded by NP_bin_56_GM001231.
- 4-Methyl-5-(2-hydroxyethyl)-thiazole + ATP => 4-Methyl-5-(2-phosphoethyl)-thiazole + ADP + H+ in the cytosol. Hydroxyethylthiazole kinase (EC 2.7.1.50), encoded by NP_bin_56_GM000634 or NP_bin_56_GM000694.
- 4-Amino-5-hydroxymethyl-2-methylpyrimidine + ATP => 4-Amino-2-methyl-5-phosphomethylpyrimidine + ADP + H+ in the cytosol. Hydroxymethylpyrimidine kinase (ATP) (EC 2.7.1.49), encoded by NP_bin_56_GM000549.
- ATP + L-Threonine => ADP + H+ + L-Threonine O-3-phosphate in the cytosol. L threonine kinase (EC 2.7.1.177), encoded by NP_bin_56_GM000972.
- ATP + NAD+ => ADP + H+ + NADP+ in the cytosol. NAD kinase (EC 2.7.1.23), encoded by NP_bin_56_GM000346.
- ATP + Deamino-NAD+ + Ammonium => AMP + H+ + NAD+ + Diphosphate in the cytosol. NAD synthase (nh3) (EC 6.3.1.5, 6.3.5.1), encoded by NP_bin_56_GM000229.
- ATP + H+ + NMN => NAD+ + Diphosphate in the cytosol. Nicotinamide-nucleotide adenylyltransferase (EC 2.7.7.1, 2.7.7.18), encoded by NP_bin_56_GM000414.
- H2O + NMN => Ammonium + Nicotinate D-ribonucleotide in the cytosol. Nicotinamide-nucleotide amidase (EC 3.5.1.42), encoded by NP_bin_56_GM000255.
- O-Succinylbenzoyl-CoA => CoA + 1,4-Dihydroxy-2-naphthoate in the cytosol. Naphthoate synthase (EC 4.1.3.36), no gene assigned.
- Dihydroxyacetone phosphate + L-Glutamine + D-Ribulose 5-phosphate => L-Glutamate + 3 H2O + H+ + Phosphate + Pyridoxal 5'-phosphate in the cytosol. PDBL_3, no gene assigned.
- ATP + Dihydropteroate + L-Glutamate => ADP + 7,8-Dihydrofolate + H+ + Phosphate in the cytosol. Dihydrofolate synthase (EC 6.3.2.12, 6.3.2.17), no gene assigned.
- 7,8-Dihydrofolate + H+ + NADPH <=> NADP+ + 5,6,7,8-Tetrahydrofolate in the cytosol. Dihydrofolate reductase (EC 1.5.1.3), no gene assigned.
- ATP + L-Glutamate + TRNA (Glu) => AMP + L-Glutamyl-tRNA(Glu) + Diphosphate in the cytosol. Glutamyl-tRNA synthetase (EC 6.1.1.17, 6.1.1.24), no gene assigned.
- L-Glutamyl-tRNA(Glu) + H+ + NADPH => L-Glutamate 1-semialdehyde + NADP+ + TRNA (Glu) in the cytosol. Glutamyl-tRNA reductase (EC 1.2.1.70), encoded by NP_bin_56_GM000332.
- L-Glutamate 1-semialdehyde <=> 5-Amino-4-oxopentanoate in the cytosol. Glutamate-1-semialdehyde aminotransferase (EC 5.4.3.8), encoded by NP_bin_56_GM001413.
- 2 5-Amino-4-oxopentanoate => 2 H2O + H+ + Porphobilinogen in the cytosol. Porphobilinogen synthase (EC 4.2.1.24), encoded by NP_bin_56_GM000707.
- H2O + 4 Porphobilinogen => Hydroxymethylbilane + 4 Ammonium in the cytosol. Hydroxymethylbilane synthase (EC 2.5.1.61, 4.3.1.8), encoded by NP_bin_56_GM001868.
- Hydroxymethylbilane => H2O + Uroporphyrinogen III in the cytosol. Uroporphyrinogen-III synthase (EC 4.2.1.75), encoded by NP_bin_56_GM001870.
- 2 S-Adenosyl-L-methionine + Uroporphyrinogen III => 2 S-Adenosyl-L-homocysteine + Dihydrosirohydrochlorin + H+ in the cytosol. Uroporphyrinogen methyltransferase (EC 2.1.1.107), encoded by NP_bin_56_GM001870.
- ATP + (R)-Pantothenate => D-4'-Phosphopantothenate + ADP + H+ in the cytosol. Pantothenate kinase (EC 2.7.1.33), encoded by NP_bin_56_GM001094.
- D-4'-Phosphopantothenate + CTP + L-Cysteine => N-((R)-4-Phosphopantothenoyl)-L-cysteine + CMP + H+ + Diphosphate in the cytosol. Phosphopantothenate-cysteine ligase (EC 6.3.2.5), encoded by NP_bin_56_GM000183.
- N-((R)-4-Phosphopantothenoyl)-L-cysteine + H+ => CO2 + Pantetheine 4'-phosphate in the cytosol. Phosphopantothenoylcysteine decarboxylase (EC 4.1.1.36), encoded by NP_bin_56_GM000183.
- Dihydroxyacetone phosphate + Iminoaspartate => 2 H2O + Phosphate + Quinolinate in the cytosol. Quinolinate synthase (EC 2.5.1.72), no gene assigned.
- 2 H+ + 5-Phospho-alpha-D-ribose 1-diphosphate + Quinolinate => CO2 + Nicotinate D-ribonucleotide + Diphosphate in the cytosol. Nicotinate-nucleotide diphosphorylase (carboxylating) (EC 2.4.2.19), no gene assigned.
- Fe2+ + Sirohydrochlorin => 3 H+ + Siroheme in the cytosol. Sirohydrochlorin ferrochelatase (EC 4.99.1.4), no gene assigned.

Genes: NP_bin_56_GM000297, NP_bin_56_GM000394, NP_bin_56_GM000633, NP_bin_56_GM001473, NP_bin_56_GM000392, NP_bin_56_GM001045, NP_bin_56_GM000811, NP_bin_56_GM001287, NP_bin_56_GM001252, NP_bin_56_GM001288, NP_bin_56_GM001471, NP_bin_56_GM000900, NP_bin_56_GM001413, NP_bin_56_GM000540, NP_bin_56_GM001231, NP_bin_56_GM000332, NP_bin_56_GM000736, NP_bin_56_GM000634, NP_bin_56_GM000694, NP_bin_56_GM001868, NP_bin_56_GM000549, NP_bin_56_GM000218, NP_bin_56_GM000972, NP_bin_56_GM001625, NP_bin_56_GM000346, NP_bin_56_GM000229, NP_bin_56_GM000414, NP_bin_56_GM000255, NP_bin_56_GM001469, NP_bin_56_GM000277, NP_bin_56_GM000507, NP_bin_56_GM000391, NP_bin_56_GM001094, NP_bin_56_GM000707, NP_bin_56_GM000183, NP_bin_56_GM000393, NP_bin_56_GM000801, NP_bin_56_GM000296, NP_bin_56_GM001870